A KEGG organism pathway
Organism: Cobetia sp. 4B (Prokaryotes > Bacteria > other Gammaproteobacteria > Cobetia) (part 1 of 2)
Projected from a reference pathway through KEGG orthologs, so not all of it need apply to this organism.

[Reaction sequence 1]
1. L-Glutamate => L-Glutamyl-tRNA(Glu). tRNA(Glu) + L-Glutamate + ATP <=> L-Glutamyl-tRNA(Glu) + Diphosphate + AMP (R05578, EC 6.1.1.17). Catalysed by glutamyl-tRNA synthetase: H2O77_02495.
2. L-Glutamyl-tRNA(Glu) => (S)-4-Amino-5-oxopentanoate. L-Glutamyl-tRNA(Glu) + NADPH + H+ <=> (S)-4-Amino-5-oxopentanoate + tRNA(Glu) + NADP+ (R04109, EC 1.2.1.70). Catalysed by glutamyl-tRNA reductase: H2O77_03250.
3. (S)-4-Amino-5-oxopentanoate => 5-Aminolevulinate. 5-Aminolevulinate <=> (S)-4-Amino-5-oxopentanoate (R02272, EC 5.4.3.8). Catalysed by glutamate-1-semialdehyde 2,1-aminomutase: hemL (H2O77_17670).
4. 5-Aminolevulinate => Porphobilinogen. 2 5-Aminolevulinate <=> Porphobilinogen + 2 H2O (R00036, EC 4.2.1.24). Catalysed by porphobilinogen synthase: hemB (H2O77_15845).
5. Porphobilinogen => Hydroxymethylbilane. 4 Porphobilinogen + H2O <=> Hydroxymethylbilane + 4 Ammonia (R00084, EC 2.5.1.61). Catalysed by hydroxymethylbilane synthase: hemC (H2O77_00565).
6. Hydroxymethylbilane => Uroporphyrinogen III. Hydroxymethylbilane <=> Uroporphyrinogen III + H2O (R03165, EC 4.2.1.75). Catalysed by uroporphyrinogen-III synthase: H2O77_00570.
7. Uroporphyrinogen III => Coproporphyrinogen III. Uroporphyrinogen III <=> Coproporphyrinogen III + 4 CO2 (R03197, EC 4.1.1.37). Catalysed by uroporphyrinogen decarboxylase: hemE (H2O77_00270).
8. Coproporphyrinogen III => Protoporphyrinogen IX. Coproporphyrinogen III + Oxygen <=> Protoporphyrinogen IX + 2 CO2 + 2 H2O (R03220, EC 1.3.3.3). Catalysed by coproporphyrinogen III oxidase: hemF (H2O77_14950).
9. Protoporphyrinogen IX => Protoporphyrin. Protoporphyrinogen IX + 3 Acceptor <=> Protoporphyrin + 3 Reduced acceptor (R12605, EC 1.3.99.-). Catalysed by protoporphyrinogen IX oxidase: hemJ (H2O77_17660).
10. Protoporphyrin => Heme. Protoporphyrin + Fe2+ <=> Heme + 2 H+ (R00310, EC 4.98.1.1). Catalysed by protoporphyrin/coproporphyrin ferrochelatase: H2O77_01625.

[Reaction sequence 2]
1. GTP => 2,5-Diamino-6-(5-phospho-D-ribosylamino)pyrimidin-4(3H)-one. GTP + 4 H2O <=> Formate + 2,5-Diamino-6-(5-phospho-D-ribosylamino)pyrimidin-4(3H)-one + 2 Orthophosphate (R00425, EC 3.5.4.25). Catalysed by GTP cyclohydrolase II: ribA (H2O77_00265); 3,4-dihydroxy 2-butanone 4-phosphate synthase / GTP cyclohydrolase II: H2O77_13255.
2. 2,5-Diamino-6-(5-phospho-D-ribosylamino)pyrimidin-4(3H)-one => 5-Amino-6-(5'-phosphoribosylamino)uracil. 2,5-Diamino-6-(5-phospho-D-ribosylamino)pyrimidin-4(3H)-one + H2O <=> 5-Amino-6-(5'-phosphoribosylamino)uracil + Ammonia (R03459, EC 3.5.4.26). Catalysed by diaminohydroxyphosphoribosylaminopyrimidine deaminase / 5-amino-6-(5-phosphoribosylamino)uracil reductase: ribD (H2O77_13260).
3. 5-Amino-6-(5'-phosphoribosylamino)uracil => 5-Amino-6-(5'-phospho-D-ribitylamino)uracil. 5-Amino-6-(5'-phospho-D-ribitylamino)uracil + NADP+ <=> 5-Amino-6-(5'-phosphoribosylamino)uracil + NADPH + H+ (R03458, EC 1.1.1.193). Catalysed by diaminohydroxyphosphoribosylaminopyrimidine deaminase / 5-amino-6-(5-phosphoribosylamino)uracil reductase: ribD.
4. 5-Amino-6-(5'-phospho-D-ribitylamino)uracil => 5-Amino-6-(1-D-ribitylamino)uracil. 5-Amino-6-(5'-phospho-D-ribitylamino)uracil + H2O <=> 5-Amino-6-(1-D-ribitylamino)uracil + Orthophosphate (R07280, EC 3.1.3.104). Catalysed by FMN hydrolase / 5-amino-6-(5-phospho-D-ribitylamino)uracil phosphatase: H2O77_00530.
5. New starting compound: D-Ribulose 5-phosphate => L-3,4-Dihydroxybutan-2-one 4-phosphate. D-Ribulose 5-phosphate <=> L-3,4-Dihydroxybutan-2-one 4-phosphate + Formate (R07281, EC 4.1.99.12). Catalysed by 3,4-dihydroxy 2-butanone 4-phosphate synthase / GTP cyclohydrolase II: H2O77_13255.
6. 5-Amino-6-(1-D-ribitylamino)uracil + L-3,4-Dihydroxybutan-2-one 4-phosphate => 6,7-Dimethyl-8-(D-ribityl)lumazine. 5-Amino-6-(1-D-ribitylamino)uracil + L-3,4-Dihydroxybutan-2-one 4-phosphate <=> 6,7-Dimethyl-8-(D-ribityl)lumazine + 2 H2O + Orthophosphate (R04457, EC 2.5.1.78). Catalysed by 6,7-dimethyl-8-ribityllumazine synthase: ribE (H2O77_13250).
7. 6,7-Dimethyl-8-(D-ribityl)lumazine => Riboflavin. 2 6,7-Dimethyl-8-(D-ribityl)lumazine <=> Riboflavin + 5-Amino-6-(1-D-ribitylamino)uracil (R00066, EC 2.5.1.9). Catalysed by riboflavin synthase: H2O77_12315.
8. Riboflavin => FMN. ATP + Riboflavin <=> ADP + FMN (R00549, EC 2.7.1.26). Catalysed by riboflavin kinase / FMN adenylyltransferase: ribF (H2O77_16685).
9. FMN => FAD. ATP + FMN <=> Diphosphate + FAD (R00161, EC 2.7.7.2). Catalysed by riboflavin kinase / FMN adenylyltransferase: ribF.

[Reaction sequence 3]
1. Chorismate <=> 4-Hydroxybenzoate. 4-Hydroxybenzoate + Pyruvate <=> Chorismate (R01302, EC 4.1.3.40). Catalysed by chorismate lyase: H2O77_17450.
2. 4-Hydroxybenzoate + all-trans-Polyprenyl diphosphate => 4-Hydroxy-3-polyprenylbenzoate. all-trans-Polyprenyl diphosphate + 4-Hydroxybenzoate <=> 4-Hydroxy-3-polyprenylbenzoate + Diphosphate (R05000, EC 2.5.1.39). Catalysed by 4-hydroxybenzoate polyprenyltransferase: ubiA (H2O77_17455).
3. 4-Hydroxy-3-polyprenylbenzoate => 2-Polyprenylphenol. 2-Polyprenylphenol + CO2 <=> 4-Hydroxy-3-polyprenylbenzoate (R04985, EC 4.1.1.98). Catalysed by 4-hydroxy-3-polyprenylbenzoate decarboxylase: ubiD (H2O77_15885); flavin prenyltransferase: H2O77_04090.
4. 2-Polyprenylphenol => 2-Polyprenyl-6-hydroxyphenol. 2-Polyprenylphenol + NADPH + H+ + Oxygen <=> 2-Polyprenyl-6-hydroxyphenol + NADP+ + H2O (R08768, EC 1.14.13.240). Catalysed by 2-polyprenylphenol 6-hydroxylase: H2O77_00155.
5. 2-Polyprenyl-6-hydroxyphenol => 2-Polyprenyl-6-methoxyphenol. 2-Polyprenyl-6-hydroxyphenol + S-Adenosyl-L-methionine <=> 2-Polyprenyl-6-methoxyphenol + S-Adenosyl-L-homocysteine (R08769, EC 2.1.1.222). Catalysed by 2-polyprenyl-6-hydroxyphenyl methylase / 3-demethylubiquinone-9 3-methyltransferase: ubiG (H2O77_08855).
6. 2-Polyprenyl-6-methoxyphenol => 2-Methoxy-6-all-trans-polyprenyl-1,4-benzoquinol. 2-Polyprenyl-6-methoxyphenol + Oxygen <=> 2-Methoxy-6-all-trans-polyprenyl-1,4-benzoquinol + H2O (R12658, EC 1.14.13.-). Catalysed by 2-octaprenyl-6-methoxyphenol hydroxylase: ubiH (H2O77_00150).
7. 2-Methoxy-6-all-trans-polyprenyl-1,4-benzoquinol => 5-Methoxy-2-methyl-3-(all-trans-polyprenyl)benzene-1,4-diol. S-Adenosyl-L-methionine + 2-Methoxy-6-all-trans-polyprenyl-1,4-benzoquinol <=> S-Adenosyl-L-homocysteine + 5-Methoxy-2-methyl-3-(all-trans-polyprenyl)benzene-1,4-diol (R09737, EC 2.1.1.201). Catalysed by demethylmenaquinone methyltransferase / 2-methoxy-6-polyprenyl-1,4-benzoquinol methylase: ubiE (H2O77_15805).
8. 5-Methoxy-2-methyl-3-(all-trans-polyprenyl)benzene-1,4-diol => 3-Demethylubiquinol. 5-Methoxy-2-methyl-3-(all-trans-polyprenyl)benzene-1,4-diol + Reduced acceptor + Oxygen <=> 3-Demethylubiquinol + Acceptor + H2O (R12067, EC 1.14.99.60). Catalysed by 3-demethoxyubiquinol 3-hydroxylase: coq7 (H2O77_01700).
9. 3-Demethylubiquinol => Ubiquinol. S-Adenosyl-L-methionine + 3-Demethylubiquinol <=> S-Adenosyl-L-homocysteine + Ubiquinol (R12657, EC 2.1.1.64). Catalysed by 2-polyprenyl-6-hydroxyphenyl methylase / 3-demethylubiquinone-9 3-methyltransferase: ubiG.

[Reaction sequence 4]
1. L-Glutamyl-tRNA(Glu) => (S)-4-Amino-5-oxopentanoate. Reaction R04109 (H2O77_03250), as in step 2 of reaction sequence 1.
2. (S)-4-Amino-5-oxopentanoate => 5-Aminolevulinate. Reaction R02272 (hemL), as in step 3 of reaction sequence 1.
3. 5-Aminolevulinate => Porphobilinogen. Reaction R00036 (hemB), as in step 4 of reaction sequence 1.
4. Porphobilinogen => Hydroxymethylbilane. Reaction R00084 (hemC), as in step 5 of reaction sequence 1.
5. Hydroxymethylbilane => Uroporphyrinogen III. Reaction R03165 (H2O77_00570), as in step 6 of reaction sequence 1.
6. Uroporphyrinogen III => Precorrin 2. 2 S-Adenosyl-L-methionine + Uroporphyrinogen III <=> 2 S-Adenosyl-L-homocysteine + Precorrin 2 (R03194, EC 2.1.1.107). Catalysed by uroporphyrin-III C-methyltransferase / precorrin-2 dehydrogenase / sirohydrochlorin ferrochelatase: cobA (H2O77_03915); uroporphyrin-III C-methyltransferase: cobA (H2O77_15320); uroporphyrin-III C-methyltransferase: H2O77_00575.
7. Precorrin 2 => Sirohydrochlorin. Precorrin 2 + NAD+ <=> Sirohydrochlorin + NADH + H+ (R03947, EC 1.3.1.76). Catalysed by uroporphyrin-III C-methyltransferase / precorrin-2 dehydrogenase / sirohydrochlorin ferrochelatase: cobA.
8. Sirohydrochlorin => Siroheme. Siroheme + 2 H+ <=> Fe2+ + Sirohydrochlorin (R02864, EC 4.99.1.4). Catalysed by uroporphyrin-III C-methyltransferase / precorrin-2 dehydrogenase / sirohydrochlorin ferrochelatase: cobA.

[Reaction sequence 5 (genes listed for only part of it)]
1. GTP => Formamidopyrimidine nucleoside triphosphate. GTP + H2O <=> Formamidopyrimidine nucleoside triphosphate (R00428, EC 3.5.4.16). Catalysed by GTP cyclohydrolase IA: folE (H2O77_03985).
2. Formamidopyrimidine nucleoside triphosphate => 2,5-Diaminopyrimidine nucleoside triphosphate. Formamidopyrimidine nucleoside triphosphate + H2O <=> 2,5-Diaminopyrimidine nucleoside triphosphate + Formate (R05046, EC 3.5.4.16). Catalysed by GTP cyclohydrolase IA: folE.
3. 2,5-Diaminopyrimidine nucleoside triphosphate <=> 2,5-Diamino-6-(5'-triphosphoryl-3',4'-trihydroxy-2'-oxopentyl)-amino-4-oxopyrimidine (R05048, EC 3.5.4.16). Catalysed by GTP cyclohydrolase IA: folE.
4. 2,5-Diamino-6-(5'-triphosphoryl-3',4'-trihydroxy-2'-oxopentyl)-amino-4-oxopyrimidine => 7,8-Dihydroneopterin 3'-triphosphate. 7,8-Dihydroneopterin 3'-triphosphate + H2O <=> 2,5-Diamino-6-(5'-triphosphoryl-3',4'-trihydroxy-2'-oxopentyl)-amino-4-oxopyrimidine (R04639, EC 3.5.4.16). Catalysed by GTP cyclohydrolase IA: folE.
5. 7,8-Dihydroneopterin 3'-triphosphate => Dihydroneopterin phosphate. Reaction R04638. No gene is listed for this step.
6. Dihydroneopterin phosphate => 7,8-Dihydroneopterin. Reaction R04621. No gene is listed for this step.
* Alternative to steps 5-6: 7,8-Dihydroneopterin 3'-triphosphate => 7,8-Dihydroneopterin. 7,8-Dihydroneopterin 3'-triphosphate + 3 H2O <=> 7,8-Dihydroneopterin + 3 Orthophosphate (R04620, EC 3.1.3.1). Catalysed by alkaline phosphatase D: H2O77_02640.
7. 7,8-Dihydroneopterin => 6-(Hydroxymethyl)-7,8-dihydropterin. 7,8-Dihydroneopterin <=> Glycolaldehyde + 6-(Hydroxymethyl)-7,8-dihydropterin (R03504, EC 4.1.2.25). Catalysed by 7,8-dihydroneopterin aldolase/epimerase/oxygenase: folB (H2O77_15415).
8. 6-(Hydroxymethyl)-7,8-dihydropterin => 6-Hydroxymethyl-7,8-dihydropterin diphosphate. ATP + 6-(Hydroxymethyl)-7,8-dihydropterin <=> AMP + 6-Hydroxymethyl-7,8-dihydropterin diphosphate (R03503, EC 2.7.6.3). Catalysed by 2-amino-4-hydroxy-6-hydroxymethyldihydropteridine diphosphokinase: folK (H2O77_00790), folK (H2O77_15410).
9. From the product of step 7: 6-(Hydroxymethyl)-7,8-dihydropterin => Dihydropteroate. 6-(Hydroxymethyl)-7,8-dihydropterin + 4-Aminobenzoate <=> Dihydropteroate + H2O (R03066, EC 2.5.1.15). Catalysed by dihydropteroate synthase: folP (H2O77_00705).
10. From the product of step 8: 6-Hydroxymethyl-7,8-dihydropterin diphosphate => Dihydropteroate. 6-Hydroxymethyl-7,8-dihydropterin diphosphate + 4-Aminobenzoate <=> Diphosphate + Dihydropteroate (R03067, EC 2.5.1.15). Catalysed by dihydropteroate synthase: folP.
11. Dihydropteroate => Dihydrofolate. ATP + Dihydropteroate + L-Glutamate <=> ADP + Orthophosphate + Dihydrofolate (R02237, EC 6.3.2.12, 6.3.2.17). Catalysed by dihydrofolate synthase / folylpolyglutamate synthase: H2O77_05095.
12. Dihydrofolate <=> Tetrahydrofolate. Tetrahydrofolate + NAD+ <=> Dihydrofolate + NADH + H+ (R00936, EC 1.5.1.3). Catalysed by dihydrofolate reductase: H2O77_13615. Alternatively: Tetrahydrofolate + NADP+ <=> Dihydrofolate + NADPH + H+ (R00939, EC 1.5.1.3). Catalysed by dihydrofolate reductase: H2O77_13615.

[Reaction sequence 6]
1. D-Erythrose 4-phosphate <=> 4-Phospho-D-erythronate. D-Erythrose 4-phosphate + NAD+ + H2O <=> 4-Phospho-D-erythronate + NADH + H+ (R01825, EC 1.2.1.72). Catalysed by D-erythrose 4-phosphate dehydrogenase: H2O77_17225.
2. 4-Phospho-D-erythronate <=> 2-Oxo-3-hydroxy-4-phosphobutanoate. 4-Phospho-D-erythronate + NAD+ <=> 2-Oxo-3-hydroxy-4-phosphobutanoate + NADH + H+ (R04210, EC 1.1.1.290). Catalysed by erythronate-4-phosphate dehydrogenase: pdxB (H2O77_14370).
3. 2-Oxo-3-hydroxy-4-phosphobutanoate <=> O-Phospho-4-hydroxy-L-threonine. O-Phospho-4-hydroxy-L-threonine + 2-Oxoglutarate <=> 2-Oxo-3-hydroxy-4-phosphobutanoate + L-Glutamate (R05085, EC 2.6.1.52). Catalysed by phosphoserine aminotransferase: serC (H2O77_13740).
4. O-Phospho-4-hydroxy-L-threonine => 2-Amino-3-oxo-4-phosphonooxybutyrate. O-Phospho-4-hydroxy-L-threonine + NAD+ <=> 2-Amino-3-oxo-4-phosphonooxybutyrate + NADH + H+ (R05681, EC 1.1.1.262). Catalysed by 4-hydroxythreonine-4-phosphate dehydrogenase: H2O77_11295, pdxA (H2O77_15450).
5. 2-Amino-3-oxo-4-phosphonooxybutyrate => 3-Amino-2-oxopropyl phosphate. 2-Amino-3-oxo-4-phosphonooxybutyrate <=> 3-Amino-2-oxopropyl phosphate + CO2 (R07406, EC 1.1.1.262). Catalysed by 4-hydroxythreonine-4-phosphate dehydrogenase: H2O77_11295, pdxA.
6. 3-Amino-2-oxopropyl phosphate => Pyridoxine phosphate. 3-Amino-2-oxopropyl phosphate + 1-Deoxy-D-xylulose 5-phosphate <=> Pyridoxine phosphate + Orthophosphate + 2 H2O (R05838, EC 2.6.99.2). Catalysed by pyridoxine 5-phosphate synthase: pdxJ (H2O77_04640).
7. Pyridoxine phosphate => Pyridoxal phosphate. Pyridoxine phosphate + Oxygen <=> Hydrogen peroxide + Pyridoxal phosphate (R00278, EC 1.4.3.5). Catalysed by pyridoxamine 5'-phosphate oxidase: pdxH (H2O77_08625).

[Reaction sequence 7]
1. UMP <=> UDP. ATP + UMP <=> ADP + UDP (R00158, EC 2.7.4.22). Catalysed by uridylate kinase: pyrH (H2O77_15980).
2. UDP <=> UTP. ATP + UDP <=> ADP + UTP (R00156, EC 2.7.4.6). Catalysed by nucleoside-diphosphate kinase: ndk (H2O77_14870).
3. UTP => CTP. ATP + UTP + Ammonia <=> ADP + Orthophosphate + CTP (R00571, EC 6.3.4.2). Catalysed by CTP synthase: H2O77_15705. Alternatively: ATP + UTP + L-Glutamine + H2O <=> ADP + Orthophosphate + CTP + L-Glutamate (R00573, EC 6.3.4.2). Catalysed by CTP synthase: H2O77_15705.
4. CTP <=> CDP. ATP + CDP <=> ADP + CTP (R00570, EC 2.7.4.6). Catalysed by nucleoside-diphosphate kinase: ndk.

[Reaction sequence 8]
1. L-Aspartate => Iminoaspartate. L-Aspartate + Oxygen <=> Iminoaspartate + Hydrogen peroxide (R00481, EC 1.4.3.16). Catalysed by L-aspartate oxidase: nadB (H2O77_12395).
2. Iminoaspartate => Quinolinate. Quinolinate + 2 H2O + Orthophosphate <=> Iminoaspartate + Glycerone phosphate (R04292, EC 2.5.1.72). Catalysed by quinolinate synthase: nadA (H2O77_15215).
3. Quinolinate => Nicotinate D-ribonucleotide. Nicotinate D-ribonucleotide + Diphosphate + CO2 <=> Quinolinate + 5-Phospho-alpha-D-ribose 1-diphosphate (R03348, EC 2.4.2.19). Catalysed by nicotinate-nucleotide pyrophosphorylase (carboxylating): H2O77_15130.
4. Nicotinate D-ribonucleotide => Deamino-NAD+. ATP + Nicotinate D-ribonucleotide <=> Diphosphate + Deamino-NAD+ (R03005, EC 2.7.7.18). Catalysed by nicotinate-nucleotide adenylyltransferase: nadD (H2O77_04125).
5. Deamino-NAD+ => NAD+. ATP + Deamino-NAD+ + L-Glutamine + H2O <=> AMP + Diphosphate + NAD+ + L-Glutamate (R00257, EC 6.3.5.1). Catalysed by NAD+ synthase (glutamine-hydrolysing): H2O77_16580.

[Reaction sequence 9]
1. L-Valine <=> 3-Methyl-2-oxobutanoic acid. L-Valine + 2-Oxoglutarate <=> 3-Methyl-2-oxobutanoic acid + L-Glutamate (R01214, EC 2.6.1.42). Catalysed by branched-chain amino acid aminotransferase: H2O77_01370.
2. 3-Methyl-2-oxobutanoic acid => 2-Dehydropantoate. 5,10-Methylenetetrahydrofolate + 3-Methyl-2-oxobutanoic acid + H2O <=> Tetrahydrofolate + 2-Dehydropantoate (R01226, EC 2.1.2.11). Catalysed by 3-methyl-2-oxobutanoate hydroxymethyltransferase: panB (H2O77_00785).
3. 2-Dehydropantoate => (R)-Pantoate. (R)-Pantoate + NADP+ <=> 2-Dehydropantoate + NADPH + H+ (R02472, EC 1.1.1.169). Catalysed by 2-dehydropantoate 2-reductase: H2O77_03775.
4. New starting compound: L-Aspartate => beta-Alanine. L-Aspartate <=> beta-Alanine + CO2 (R00489, EC 4.1.1.11). Catalysed by aspartate 1-decarboxylase: H2O77_00775.
5. (R)-Pantoate + beta-Alanine => Pantothenate. ATP + (R)-Pantoate + beta-Alanine <=> AMP + Diphosphate + Pantothenate (R02473, EC 6.3.2.1). Catalysed by pantoate--beta-alanine ligase: H2O77_00780.

[Reaction sequence 10]
1. Pantothenate => D-4'-Phosphopantothenate. ATP + Pantothenate <=> ADP + D-4'-Phosphopantothenate (R03018, EC 2.7.1.33). Catalysed by type III pantothenate kinase: H2O77_17075.
2. D-4'-Phosphopantothenate => (R)-4'-Phosphopantothenoyl-L-cysteine. CTP + D-4'-Phosphopantothenate + L-Cysteine <=> CMP + Diphosphate + (R)-4'-Phosphopantothenoyl-L-cysteine (R04231, EC 6.3.2.5). Catalysed by phosphopantothenoylcysteine decarboxylase / phosphopantothenate---cysteine ligase: coaBC (H2O77_16115).
3. (R)-4'-Phosphopantothenoyl-L-cysteine => Pantetheine 4'-phosphate. (R)-4'-Phosphopantothenoyl-L-cysteine <=> Pantetheine 4'-phosphate + CO2 (R03269, EC 4.1.1.36). Catalysed by phosphopantothenoylcysteine decarboxylase / phosphopantothenate---cysteine ligase: coaBC.
4. Pantetheine 4'-phosphate => Dephospho-CoA. ATP + Pantetheine 4'-phosphate <=> Diphosphate + Dephospho-CoA (R03035, EC 2.7.7.3). Catalysed by pantetheine-phosphate adenylyltransferase: coaD (H2O77_15545).
5. Dephospho-CoA => CoA. ATP + Dephospho-CoA <=> ADP + CoA (R00130, EC 2.7.1.24). Catalysed by dephospho-CoA kinase: H2O77_03700.

[Reaction sequence 11]
1. Pimeloyl-[acyl-carrier protein] => 8-Amino-7-oxononanoate. Pimeloyl-[acyl-carrier protein] + L-Alanine <=> 8-Amino-7-oxononanoate + Acyl-carrier protein + CO2 (R10124, EC 2.3.1.47). Catalysed by 8-amino-7-oxononanoate synthase: H2O77_03965.
2. New starting compound: Pimeloyl-CoA => 8-Amino-7-oxononanoate. Pimeloyl-CoA + L-Alanine <=> 8-Amino-7-oxononanoate + CoA + CO2 (R03210, EC 2.3.1.47). Catalysed by 8-amino-7-oxononanoate synthase: H2O77_03965.
3. 8-Amino-7-oxononanoate => 7,8-Diaminononanoate. S-Adenosyl-L-methionine + 8-Amino-7-oxononanoate <=> S-Adenosyl-4-methylthio-2-oxobutanoate + 7,8-Diaminononanoate (R03231, EC 2.6.1.62). Catalysed by adenosylmethionine---8-amino-7-oxononanoate aminotransferase: bioA (H2O77_12160).
4. 7,8-Diaminononanoate => Dethiobiotin. ATP + 7,8-Diaminononanoate + CO2 <=> ADP + Orthophosphate + Dethiobiotin (R03182, EC 6.3.3.3). Catalysed by dethiobiotin synthetase: bioD (H2O77_03950).
5. Dethiobiotin => Biotin. Dethiobiotin + Sulfur donor + 2 S-Adenosyl-L-methionine + 2 e- + 2 H+ <=> Biotin + 2 L-Methionine + 2 5'-Deoxyadenosine (R01078, EC 2.8.1.6). Catalysed by biotin synthase: bioB (H2O77_03970).

[Reaction sequence 12]
1. GTP => (8S)-3',8-Cyclo-7,8-dihydroguanosine 5'-triphosphate. GTP + S-Adenosyl-L-methionine + Reduced acceptor <=> (8S)-3',8-Cyclo-7,8-dihydroguanosine 5'-triphosphate + 5'-Deoxyadenosine + L-Methionine + Acceptor (R09394, EC 4.1.99.22). Catalysed by GTP 3',8-cyclase: moaA (H2O77_12195).
2. (8S)-3',8-Cyclo-7,8-dihydroguanosine 5'-triphosphate => Precursor Z. (8S)-3',8-Cyclo-7,8-dihydroguanosine 5'-triphosphate + H2O <=> Precursor Z + Diphosphate (R11372, EC 4.6.1.17). Catalysed by cyclic pyranopterin monophosphate synthase: moaC (H2O77_12205).

Name of this pathway: Biosynthesis of cofactors - Cobetia sp. 4B
KEGG pathway cobb01240
Class: Pathway map
